One subsystem of AGORA2 Campylobacter coli 7 1, a genome-scale metabolic model of Campylobacter coli 7 1, version 2.01: 15 reactions and 6 genes.

reaction | equation | compartment | EC | gene rule | PMID
8-amino-7-oxononanoate synthase | L-alanine + H+ + Pimeloyl-CoA ⇌ 8-Amino-7-oxononanoate + CO2 + CoA | cytosol | 2.3.1.47 | - | -
adenosylmethionine-8-amino-7-oxononanoate transaminase | 8-Amino-7-oxononanoate + S-Adenosyl-L-methionine ⇌ S-Adenosyl-4-methylthio-2-oxobutanoate + 7,8-Diaminononanoate | cytosol | 2.6.1.62 | 887281.3.359.peg | -
dethiobiotin synthase | ATP + CO2 + 7,8-Diaminononanoate → ADP + Dethiobiotin + 3 H+ + phosphate | cytosol | 6.3.3.3 | 887281.3.358.peg | -
Biotin synthase | S-Adenosyl-L-methionine + Dethiobiotin + Sulfur → Biotin + 5-Deoxyadenosine + H+ + L-methionine | cytosol | 2.8.1.6 | 887281.3.140.peg | -
biotin-carboxyl-carrier-protein:carbon-dioxide ligase (ADP-forming) | Holocarboxylase (biotin covalent bound to Lys residue of apoC) + ATP + Bicarbonate → ADP + Carboxybiotin-carboxyl-carrier protein + H+ + phosphate | cytosol | - | unknown genes and CCO4_RS04775 and CCO4_RS04780 | -
Malonyl-CoA methyltransferase BioC | S-Adenosyl-L-methionine + Malonyl-CoA → S-Adenosyl-L-homocysteine + Malonyl-CoA methyl ester | cytosol | 2.1.1.197 | - | -
Malonyl-CoA condensation catalyzed by FabH | H+ + Malonyl-[acyl-carrier protein] + Malonyl-CoA methyl ester → 3-ketoglutaryl-ACP methyl ester + CO2 + CoA | cytosol | - | - | -
3-ketoacyl-ACP-reductase (FabG) | 3-ketoglutaryl-ACP methyl ester + H+ + NADPH → 3-hydroxyglutaryl-ACP methyl ester + NADP+ | cytosol | - | - | -
3-hydroxyacyl-ACP-dehydratase (FabZ) | 3-hydroxyglutaryl-ACP methyl ester → Enoylglutaryl-ACP methyl ester + H2O | cytosol | - | - | -
Enoyl-ACP-reductase (FabI) | Enoylglutaryl-ACP methyl ester + H+ + NADPH → Glutaryl-ACP methyl ester + NADP+ | cytosol | - | - | -
Glutaryl-ACP condensation catalyzed by FabB or FabF | Glutaryl-ACP methyl ester + H+ + Malonyl-[acyl-carrier protein] → 3-ketopimeloyl-ACP methyl ester + acyl carrier protein + CO2 | cytosol | - | - | -
3-ketoacyl-ACP-reductase (FabG) | 3-ketopimeloyl-ACP methyl ester + H+ + NADPH → 3-hydroxypimeloyl-ACP methyl ester + NADP+ | cytosol | - | - | -
3-hydroxyacyl-ACP-dehydratase (FabZ) | 3-hydroxypimeloyl-ACP methyl ester → Enoylpimeloyl-ACP methyl ester + H2O | cytosol | - | - | -
Enoyl-ACP-reductase (FabI) | Enoylpimeloyl-ACP methyl ester + H+ + NADPH → NADP+ + Pimeloyl-ACP methyl ester | cytosol | - | - | -
Cleavage of ester from pimeloyl-ACP methyl ester (BioH) | H2O + Pimeloyl-ACP methyl ester → H+ + methanol + Pimeloyl-ACP | cytosol | 3.1.1.85 | 887281.3.361_7.peg | -

Genes: 887281.3.359.peg, CCO4_RS04775, CCO4_RS04780, 887281.3.140.peg, 887281.3.358.peg, 887281.3.361_7.peg

Subsystem: Biotin metabolism